One subsystem of filtered-Reactions.tbl (DriesClose/Validation-PaRMMoSaHN), a genome-scale metabolic model of an organism or community that the file does not name: 6 reactions and 1 gene.

reaction | equation | compartment | EC | gene rule | PMID
fumarate reductase | Fumarate + Menaquinol 8 => Succinate + Menaquinone 8 | cytosol | 1.3.5.4 | KMAKEL_16890 | -
fumarate reductase complex (i.e. FRD, involved in anaerobic respiration, repressed in aerobic respiration) | Succinate + Ubiquinone-8 => Fumarate + Ubiquinol-8 | cytosol | 1.3.5.1 | KMAKEL_16890 | -
fumarate reductase | Fumarate + 2-Demethylmenaquinol 8 => Succinate + 2-Demethylmenaquinone 8 | cytosol | 1.3.5.4 | KMAKEL_16890 | -
Succinic dehydrogenase | Succinate + Ubiquinone-6 => Fumarate + Ubiquinol-6 | cytosol | 1.3.5.1 | KMAKEL_16890 | -
succinate dehydrogenase (menaquinol 7:0 proton) | Fumarate [cytosol] + mql7 [extracellular space] <=> Succinate [cytosol] + Menaquinone 7 [extracellular space] | several | 1.3.5.4 | KMAKEL_16890 | -
succinate dehydrogenase (methylmenaquinol 7: 0proton) | Fumarate [cytosol] + methymenaquinol 7 [extracellular space] => Succinate [cytosol] + methylmenaquinone 7 [extracellular space] | several | 1.3.5.4 | KMAKEL_16890 | -

Subsystem: succinate to cytochrome c oxidase via plastocyanin